One subsystem of Lactobacillus plantarum strain Nizo2256 (Tjmoutinho/Lactobacillus), a genome-scale metabolic model of Lactiplantibacillus plantarum: 7 reactions and 6 genes.
The model file names no subsystems; reactions are grouped by the subsystem or pathway that their identifiers have in BiGG, VMH, KEGG or MetaCyc, so a group may be only a fragment of its pathway.

- NAD + Glycerate <=> NADH + H+ + Tartronate semialdehyde in the cytosol. (R)-Glycerate:NAD+ oxidoreductase (EC 1.1.1.60), encoded by 1590_._227_._peg_._680 or 1590_._227_._peg_._680.
- NADP + Glycerate <=> NADPH + H+ + Tartronate semialdehyde in the cytosol. (R)-Glycerate:NADP+ oxidoreductase (EC 1.1.1.60), encoded by 1590_._227_._peg_._680 or 1590_._227_._peg_._680.
- Tartrate => H2O + Oxaloacetate in the cytosol. (R,R)-tartrate hydro-lyase (oxaloacetate-forming) (EC 4.2.1.32), encoded by 1590_._227_._peg_._2081 or 1590_._227_._peg_._2080.
- NADP + Glycolate <=> NADPH + Glyoxalate + H+ in the cytosol. Glycolate:NADP+ oxidoreductase (EC 1.1.1.26, 1.1.1.79), encoded by 1590_._227_._peg_._151 and 1590_._227_._peg_._151.
- NAD + Glycolate <=> NADH + Glyoxalate + H+ in the cytosol. Glycolate:NAD+ oxidoreductase (EC 1.1.1.26, 1.1.1.29, 1.1.99.14), encoded by (1590_._227_._peg_._151 and 1590_._227_._peg_._151) or 1590_._227_._peg_._151.
- NAD + Glycine + Tetrahydrofolate <=> NADH + CO2 + NH3 + 5-10-Methylenetetrahydrofolate in the cytosol. glycine synthase (EC 1.4.4.2, 1.8.1.4, 2.1.2.10), encoded by 1590_._227_._peg_._1045.
- H+ + Hydroxypyruvate <=> CO2 + Glycolaldehyde in the cytosol. hydroxypyruvate carboxy-lyase (glycolaldehyde-forming) (EC 4.1.1.40), encoded by 1590_._227_._peg_._738.

Genes: 1590_._227_._peg_._680, 1590_._227_._peg_._2081, 1590_._227_._peg_._2080, 1590_._227_._peg_._151, 1590_._227_._peg_._1045, 1590_._227_._peg_._738

Subsystem: Glyoxylate and dicarboxylate metabolism